Pathway: Glycerolipid metabolism - Salmonella enterica subsp. enterica serovar Enteritidis P125109
KEGG pathway set00561
Organism: Salmonella enterica subsp. enterica serovar Enteritidis P125109 (Prokaryotes > Bacteria > Enterobacteria > Salmonella)
The steps and any description are KEGG's general ones. This genome's genes are matched to them by orthology.
Class: Metabolism > Lipid metabolism

[Reactions]
* sn-Glycerol 3-phosphate => 1-Acyl-sn-glycerol 3-phosphate. sn-Glycerol 3-phosphate + Acyl-CoA <=> 1-Acyl-sn-glycerol 3-phosphate + CoA (R00851, EC 2.3.1.15). Catalysed by glycerol-3-phosphate O-acyltransferase: plsB (SEN4004).
* 1-Acyl-sn-glycerol 3-phosphate => Phosphatidate. Phosphatidate + CoA <=> 1-Acyl-sn-glycerol 3-phosphate + Acyl-CoA (R02241, EC 2.3.1.51). Catalysed by 1-acyl-sn-glycerol-3-phosphate acyltransferase: plsC (SEN3016).
* Glycerol => sn-Glycerol 3-phosphate. ATP + Glycerol <=> ADP + sn-Glycerol 3-phosphate (R00847, EC 2.7.1.30). Catalysed by glycerol kinase: glpK (SEN3876).
* Acyl phosphate + sn-Glycerol 3-phosphate => 1-Acyl-sn-glycerol 3-phosphate. Acyl phosphate + sn-Glycerol 3-phosphate <=> 1-Acyl-sn-glycerol 3-phosphate + Orthophosphate (R12241, EC 2.3.1.275). Catalysed by acyl phosphate:glycerol-3-phosphate acyltransferase: ygiH (SEN3049).
* 1,2-Diacyl-sn-glycerol => Phosphatidate. ATP + 1,2-Diacyl-sn-glycerol <=> ADP + Phosphatidate (R02240, EC 2.7.1.107). Catalysed by diacylglycerol kinase (ATP): dgkA (SEN4005).
* Digalactosyl-diacylglycerol => 1,2-Diacyl-3-beta-D-galactosyl-sn-glycerol. Digalactosyl-diacylglycerol + H2O <=> 1,2-Diacyl-3-beta-D-galactosyl-sn-glycerol + D-Galactose (R04470, EC 3.2.1.22). Catalysed by alpha-galactosidase: melA (SEN4069).
* Glycerol <=> Glycerone. Glycerol + NAD+ <=> Glycerone + NADH + H+ (R01034, EC 1.1.1.6). Catalysed by glycerol dehydrogenase: gldA (SEN3902), SEN3354.
* D-Glycerate => 2-Phospho-D-glycerate. D-Glycerate + ATP <=> 2-Phospho-D-glycerate + ADP (R08572, EC 2.7.1.165). Catalysed by glycerate 2-kinase: SEN2804, SEN2471, garK (SEN3087), glxK (SEN0506).
* Acyl-[acyl-carrier protein] => Acyl phosphate. Acyl-[acyl-carrier protein] + Orthophosphate <=> Acyl phosphate + Acyl-carrier protein (R12240, EC 2.3.1.274). Catalysed by phosphate acyltransferase: plsX (SEN1857).
